A KEGG organism pathway
Organism: Bordetella parapertussis Bpp5 (Prokaryotes > Bacteria > Betaproteobacteria > Bordetella)
Derived from the reference map by orthology, which does not show that the pathway is active here.

[Interactions and regulation (reference wiring, genes placed by orthology)]
- Orthophosphate is linked to phoR (relation type not given).
- phoR activates phoB by phosphorylation.
- Potassium cation is linked to risS/BN117_1090 [envZ] (relation type not given).
- risS/BN117_1090 [envZ] activates risA/ompR by phosphorylation.
- Copper is linked to BN117_4073 [cusS] (relation type not given).
- BN117_4073 [cusS] activates BN117_4143 [cusR]/BN117_4072 [cusR] by phosphorylation.
- bvgS activates bvgA by phosphorylation.
- Potassium cation activates kdpD.
- kdpD activates kdpE by phosphorylation.
- kdpE induces expression of kdpA and kdpC.
- BN117_4553 [tctE]/BN117_3836 [tctE] activates BN117_4552 [tctD]/BN117_3837 [tctD] by phosphorylation.
- BN117_4552 [tctD]/BN117_3837 [tctD] induces expression of BN117_4556 [tctA]/BN117_0908 [tctA]/BN117_0371 [tctA], BN117_4555 [tctB]/BN117_0909 [tctB]/BN117_0370 [tctB] and BN117_4554 [tctC] group (BN117_4554 [tctC], BN117_2269 [tctC], BN117_4289 [tctC], BN117_1291 [tctC], BN117_1123 [tctC]).
- glnD activates glnB.
- glnB activates glnL.
- glnL activates glnG by phosphorylation.
- Nitrogen is linked to glnL and BN117_0259 [ntrY] (relation type not given).
- BN117_0259 [ntrY] activates BN117_0260 [ntrX] by phosphorylation.
- The complex of cheA + cheD group (cheD, BN117_2850 [aer], BN117_2693 [mcp], BN117_3660 [mcp]) + cheW activates cheY by phosphorylation.
- BN117_3587 [regB] activates BN117_3586 [regA] by phosphorylation.
- BN117_3586 [regA] induces expression of cyt/BN117_1542 [CYC], petA, petB, petC, BN117_3080 [ccoO], BN117_3079 [ccoQ], cioA/cydA, cioB/cydB/BN117_1089 [cydB] and BN117_4097 [cydX].

[Genes]
- phoR (BN117_4071): phosphate regulon sensor protein [K07636; EC 2.7.13.3]
- phoB (BN117_4070): phosphate regulon transcriptional regulatory protein [K07657]
- pstS (BN117_1226): phosphate-binding periplasmic protein [K02040]
- risS (BN117_3324): sensor kinase protein [K07638; EC 2.7.13.3]
- BN117_1090: two-component sensor [K07638; EC 2.7.13.3]
- risA (BN117_3323): response regulator protein [K07659]
- ompR (BN117_1091): transcriptional regulatory protein OmpR [K07659]
- mucD (BN117_3262): serine protease [K04771; EC 3.4.21.107]
- BN117_4033: HlyD family secretion protein [K07799]
- BN117_4031: AcrB/AcrD/AcrF family protein [K07789]
- BN117_4073: two-component sensor kinase [K07644; EC 2.7.13.3]
- BN117_4143: response regulatory protein [K07665]
- BN117_4072: two-component response regulator [K07665]
- flaA (BN117_2397): flagellin [K02406]
- fliA (BN117_2398): RNA polymerase sigma factor for flagellar operon [K02405]
- motA (BN117_2401): chemotaxis protein MotA [K02556]
- kdpD (BN117_1194): Two component sensor protein [K07646; EC 2.7.13.3]
- kdpE (BN117_1193): two component system transcriptional regulatory protein [K07667]
- kdpA (BN117_1197): potassium-transporting ATPase subunit A [K01546]
- kdpC (BN117_1195): potassium-transporting ATPase subunit C [K01548]
- BN117_4553: sensor kinase protein [K07649; EC 2.7.13.3]
- BN117_3836: two component sensor kinase [K07649; EC 2.7.13.3]
- BN117_4552: response regulator protein [K07774]
- BN117_3837: two component response regulator [K07774]
- BN117_4556: hypothetical protein [K07793]
- BN117_0908: hypothetical protein [K07793]
- BN117_0371: hypothetical protein [K07793]
- BN117_4555: hypothetical protein [K07794]
- BN117_0909: hypothetical protein [K07794]
- BN117_0370: hypothetical protein [K07794]
- BN117_4554: hypothetical protein [K07795]
- BN117_2269: hypothetical protein [K07795]
- BN117_4289: hypothetical protein [K07795]
- BN117_1291: hypothetical protein [K07795]
- BN117_1123: hypothetical protein [K07795]
- BN117_4369: cytochrome oxidase assembly protein [K02259; EC 1.17.99.9]
- dnaA (BN117_4534): chromosomal replication initiator protein [K02313]
- dltA (BN117_3981): D-alanine-D-alanyl carrier protein ligase [K03367; EC 6.1.1.13]
- dltB (BN117_3982): protein involved in the transfer of D-alanine into teichoic acids [K03739]
- BN117_3985: acyl carrier protein [K14188; EC 6.1.1.13]
- dltD (BN117_3984): protein involved in the transfer of D-alanine into teichoic acids [K03740]
- BN117_0347: hypothetical protein [K01644; EC 4.1.3.34]
- citE (BN117_1152): citrate lyase [K01644; EC 4.1.3.34]
- BN117_1501: luxR-family regulatory protein [K07684]
- BN117_2029: two-component response regulator [K07687]
- bvgS (BN117_2729): virulence sensor protein [K07679; EC 2.7.13.3]
- bvgA (BN117_2728): virulence factors transcription regulator [K07690]
- fimD (BN117_2723): fimbrial adhesin [K07347]
- fimC (BN117_2724): outer membrane usher protein [K07347]
- BN117_1524: hypothetical protein [K02651]
- BN117_1529: type II secretion system protein [K02280]
- BN117_1530: hypothetical protein [K02282]
- BN117_1531: type II secretion system protein [K02283; EC 7.4.2.8]
- BN117_1978: secretory protein [K02283; EC 7.4.2.8]
- BN117_1532: hypothetical protein [K12510]
- BN117_1979: hypothetical protein [K12510]
- BN117_1533: hypothetical protein [K12511]
- BN117_1980: hypothetical protein [K12511]
- BN117_1534: lipoprotein [K27079]
- BN117_1536: hypothetical protein [K27080]
- glnD (BN117_2436): [protein-PII] uridylyltransferase [K00990; EC 2.7.7.59]
- glnB (BN117_2368): nitrogen regulatory protein [K04751]
- glnL (BN117_2688): nitrogen regulation protein NR(II) [K07708; EC 2.7.13.3]
- glnG (BN117_2687): nitrogen regulation protein NR(I) [K07712]
- BN117_0259: two-component sensor kinase [K13598; EC 2.7.13.3]
- BN117_0260: two-component response regulator [K13599]
- BN117_0412: short-chain fatty acids transporter [K02106]
- BN117_0462: short-chain fatty acids transporter [K02106]
- atoE (BN117_3881): short-chain fatty acids transporter [K02106]
- BN117_2550: acetyl-CoA C-acetyltransferase [K00626; EC 2.3.1.9]
- BN117_4350: acetyl-CoA C-acetyltransferase [K00626; EC 2.3.1.9]
- BN117_0623: acetyl-CoA C-acetyltransferase [K00626; EC 2.3.1.9]
- BN117_1498: acetyl-CoA C-acetyltransferase [K00626; EC 2.3.1.9]
- BN117_4494: acetyl-CoA C-acetyltransferase [K00626; EC 2.3.1.9]
- BN117_1586: acetyl-CoA C-acetyltransferase [K00626; EC 2.3.1.9]
- BN117_2875: acetyl-CoA C-acetyltransferase [K00626; EC 2.3.1.9]
- BN117_3110: acetyl-CoA C-acetyltransferase [K00626; EC 2.3.1.9]
- BN117_0574: acetyl-CoA C-acetyltransferase [K00626; EC 2.3.1.9]
- BN117_4312: thiolase [K00626; EC 2.3.1.9]
- rpoN (BN117_4469): RNA polymerase sigma-54 factor [K03092]
- rpoN (BN117_2605): RNA polymerase sigma-54 factor [K03092]
- BN117_2693: methyl-accepting chemotaxis protein [K03406]
- BN117_3660: methyl-accepting chemotaxis protein [K03406]
- cheD (BN117_2406): Methyl-accepting chemotaxis protein [K05874]
- BN117_2850: methyl-accepting chemotaxis protein [K03776]
- cheW (BN117_2405): chemotaxis protein CheW [K03408]
- cheA (BN117_2404): chemotaxis protein CheA [K03407; EC 2.7.13.3]
- cheY (BN117_2403): chemotaxis protein CheY [K03413]
- BN117_1144: inner membrane protein [K11690]
- BN117_2187: membrane permease [K11690]
- BN117_1341: membrane protein [K11690]
- BN117_1447: hypothetical protein [K11690]
- BN117_0655: hypothetical protein [K11690]
- BN117_0679: hypothetical protein [K11690]
- BN117_2506: membrane protein [K11690]
- BN117_1703: inner membrane protein [K11690]
- BN117_2718: hypothetical protein [K11690]
- BN117_2721: hypothetical protein [K11690]
- BN117_2734: hypothetical protein [K11690]
- BN117_3642: hypothetical protein [K11690]
- gltL (BN117_0326): glutamate/aspartate transport ATP-binding protein [K10004; EC 7.4.2.1]
- gltL (BN117_4150): glutamate/aspartate transport ATP-binding protein [K10004; EC 7.4.2.1]
- gltK (BN117_0325): glutamate/aspartate transport system permease [K10002]
- gltK (BN117_4149): glutamate/aspartate transport system permease [K10002]
- gltJ (BN117_4148): glutamate/aspartate transport system permease [K10003]
- BN117_4147: amino acid ABC transporter binding protein [K10001]
- BN117_0323: extracellular solute-binding protein [K10001]
- BN117_0608: regulator [K10914]
- BN117_0229: cyclic nucleotide-binding protein [K10914]
- BN117_3587: two component system sensor kinase [K15011; EC 2.7.13.3]
- BN117_3586: two component system response regulator [K15012]
- petA (BN117_4416): ubiquinol-cytochrome C reductase iron-sulfur subunit [K00411; EC 7.1.1.8]
- petB (BN117_4417): cytochrome B [K00412]
- petC (BN117_4418): cytochrome C1 [K00413]
- BN117_1542: cytochrome c [K08738]
- cyt (BN117_0915): cytochrome C552 [K08738]
- BN117_3080: cytochrome C oxidase subunit [K00405]
- BN117_3079: cytochrome C oxidase subunit [K00407]
- cioA (BN117_3630): cytochrome oxidase subunit I [K00425; EC 7.1.1.7]
- cydA (BN117_4099): cytochrome D ubiquinol oxidase subunit I [K00425; EC 7.1.1.7]
- cioB (BN117_3629): cytochrome oxidase subunit II [K00426; EC 7.1.1.7]
- BN117_1089: cytochrome oxidase [K00426; EC 7.1.1.7]
- cydB (BN117_4098): cytochrome D ubiquinol oxidase subunit II [K00426; EC 7.1.1.7]
- BN117_4097: hypothetical protein [K00424; EC 7.1.1.7]
- cyaE (BN117_0321): cyclolysin secretion protein [K12340]
- wza (BN117_2660): capsular polysaccharide export protein [K01991]
- ptpA (BN117_2152): low molecular weight protein-tyrosine-phosphatase [K25307; EC 3.1.3.48]
- fecI (BN117_3172): ECF-family sigma factor [K23514]
- hurI (BN117_4253): heme uptake regulator [K23514]
- hurR (BN117_4254): heme uptake transmembrane sensor [K07165]
- BN117_0991: inner membrane sensor for iron transport [K07165]
- fecR (BN117_3171): signal transduction protein [K07165]

[Compounds on the reference map, across all species]
Oxygen; Orthophosphate; L-Glutamate; D-Glucose; Manganese; Oxaloacetate; Zinc cation; Succinate; L-Aspartate; L-Glutamine; Copper; Nitrite; D-Glucose 6-phosphate; Fumarate; (S)-Malate; Citrate; Acetoacetate; CO; Potassium cation; Nitrate; Hydrogen; Nickel; Magnesium cation; Ubiquinone; Nitric oxide; L-Noradrenaline; Nitrogen; L-Adrenaline; Menaquinone; L-Fucose; Trimethylamine N-oxide; Bacitracin; Tetrathionate; (3R)-3-Hydroxydodecanoyl-[acyl-carrier protein]; 2-Demethylmenaquinone; Fe-enterobactin; Vancomycin; Lead; Polymyxin B; N-(3-(S)-Hydroxybutyryl)homoserine lactone; 3-Hydroxy-palmitic acid methyl ester; Ramoplanin A2; Colistin sulfate; Fe3+; AI-2; 3',5'-Cyclic diGMP; CAI-1; 12-Methyltetradecanoic acid; cis-11-Methyl-2-dodecenoic acid; AIP-1; CSP; AIP-2; AIP-3; AIP-4; AgrD1 peptide

The pathway described above: Two-component system - Bordetella parapertussis Bpp5
KEGG pathway bpar02020
Class: Environmental Information Processing > Signal transduction

Two-component signal transduction systems enable bacteria to sense, respond, and adapt to changes in their environment or in their intracellular state. Each two-component system consists of a sensor protein-histidine kinase (HK) and a response regulator (RR). In the prototypical two-component pathway, the sensor HK phosphorylates its own conserved His residue in response to a signal(s) in the environment. Subsequently, the phosphoryl group of HK is transferred onto a specific Asp residue on the RR. The activated RR can then effect changes in cellular physiology, often by regulating gene expression. Two-component pathways thus often enable cells to sense and respond to stimuli by inducing changes in transcription.

[Related pathways]
- Oxidative phosphorylation; Peptidoglycan biosynthesis; Nitrogen metabolism; Bacterial chemotaxis; Flagellar assembly; Bacterial secretion system
